Cardiolipin Biosynthesis CL(20:4(5Z,8Z,11Z,14Z)/22:6(4Z,7Z,10Z,13Z,16Z,19Z)/18:0/22:5(7Z,10Z,13Z,16Z,19Z)) (SMP0287204)

Organism: Homo sapiens
Category: Metabolite Pathway / Metabolic

Reactions among these elements
1. Dihydroxyacetone phosphate + NADH => Glycerol 3-phosphate + NAD; catalysed by Glycerol-3-phosphate dehydrogenase [NAD(+)], cytoplasmic (GPD1)
2. Arachidonyl-CoA + Glycerol 3-phosphate => Coenzyme A + LysoPA(20:4(5Z,8Z,11Z,14Z)/0:0); catalysed by Glycerol-3-phosphate acyltransferase (GPAM)
3. LysoPA(20:4(5Z,8Z,11Z,14Z)/0:0) + Docosahexaenoyl-CoA => PA(20:4(5Z,8Z,11Z,14Z)/22:6(4Z,7Z,10Z,13Z,16Z,19Z)) + Coenzyme A; catalysed by 1-Acyl-sn-glycerol-3-phosphate acyltransferase epsilon (AGPAT5)
4. Cytidine triphosphate + PA(20:4(5Z,8Z,11Z,14Z)/22:6(4Z,7Z,10Z,13Z,16Z,19Z)) => Pyrophosphate + CDP-DG(20:4(5Z,8Z,11Z,14Z)/22:6(4Z,7Z,10Z,13Z,16Z,19Z)); catalysed by Phosphatidate cytidylyltransferase 2 (CDS2)
5. CDP-DG(20:4(5Z,8Z,11Z,14Z)/22:6(4Z,7Z,10Z,13Z,16Z,19Z)) + Glycerol 3-phosphate => PGP(20:4(5Z,8Z,11Z,14Z)/22:6(4Z,7Z,10Z,13Z,16Z,19Z)) + Cytidine monophosphate; catalysed by CDP-diacylglycerol--glycerol-3-phosphate 3-phosphatidyltransferase, mitochondrial (PGS1)

Proteins
Glycerol-3-phosphate dehydrogenase [NAD(+)], cytoplasmic (GPD1, P21695); 1-Acyl-sn-glycerol-3-phosphate acyltransferase epsilon (AGPAT5, Q9NUQ2); Phosphatidate cytidylyltransferase 2 (CDS2, O95674); CDP-diacylglycerol--glycerol-3-phosphate 3-phosphatidyltransferase, mitochondrial (PGS1, Q32NB8); Phosphatidylglycerophosphatase and protein-tyrosine phosphatase 1 (PTPMT1, Q8WUK0); Cardiolipin synthase (CRLS1, Q9UJA2); Glycerol-3-phosphate acyltransferase

Genes in the diagram
GPAM

Metabolites
Arachidonyl-CoA; CDP-DG(18:0/22:5(7Z,10Z,13Z,16Z,19Z)); CDP-DG(20:4(5Z,8Z,11Z,14Z)/22:6(4Z,7Z,10Z,13Z,16Z,19Z)); Coenzyme A; Cytidine monophosphate; Cytidine triphosphate; Dihydroxyacetone phosphate; Docosahexaenoyl-CoA; Glycerol 3-phosphate; Hydrogen Ion; LysoPA(20:4(5Z,8Z,11Z,14Z)/0:0); NAD; NADH; PA(20:4(5Z,8Z,11Z,14Z)/22:6(4Z,7Z,10Z,13Z,16Z,19Z)); PG(16:0/16:0); PGP(20:4(5Z,8Z,11Z,14Z)/22:6(4Z,7Z,10Z,13Z,16Z,19Z)); Phosphate; Pyrophosphate; Water

Description
Cardiolipin (CL) is an important component of the inner mitochondrial membrane where it constitutes about 20% of the total lipid composition. It is essential for the optimal function of numerous enzymes that are involved in mitochondrial energy metabolism (Wikipedia). Cardiolipin biosynthesis occurs mainly in the mitochondria, but there also exists an alternative synthesis route for CDP-diacylglycerol that takes place in the endoplasmic reticulum. This second route may supplement this pathway. All membrane-localized enzymes are coloured dark green in the image. First, dihydroxyacetone phosphate (or glycerone phosphate) from glycolysis is used by the cytosolic enzyme glycerol-3-phosphate dehydrogenase [NAD(+)] to synthesize sn-glycerol 3-phosphate. Second, the mitochondrial outer membrane enzyme glycerol-3-phosphate acyltransferase esterifies an acyl-group to the sn-1 position of sn-glycerol 3-phosphate to form 1-acyl-sn-glycerol 3-phosphate (lysophosphatidic acid or LPA). Third, the enzyme 1-acyl-sn-glycerol-3-phosphate acyltransferase converts LPA into phosphatidic acid (PA or 1,2-diacyl-sn-glycerol 3-phosphate) by esterifying an acyl-group to the sn-2 position of the glycerol backbone. PA is then transferred to the inner mitochondrial membrane to continue cardiolipin synthesis. Fourth, magnesium-dependent phosphatidate cytidylyltransferase catalyzes the conversion of PA into CDP-diacylglycerol. Fifth, CDP-diacylglycerol--glycerol-3-phosphate 3-phosphatidyltransferase synthesizes phosphatidylglycerophosphate (PGP). Sixth, phosphatidylglycerophosphatase and protein-tyrosine phosphatase dephosphorylates PGP to form phosphatidylglycerol (PG). Last, cardiolipin synthase catalyzes the synthesis of cardiolipin by transferring a phosphatidyl group from a second CDP-diacylglycerol to PG. It requires a divalent metal cation cofactor.

References
PMID 16678169, PMID 21173190, PMID 22409430, PMID 16460752, PMID 24549054, PMID 7772607, PMID 14702039, PMID 17974005